# Terpenoid backbone biosynthesis - Escherichia coli DH1
KEGG pathway edh00900
Organism: Escherichia coli DH1 (Prokaryotes > Bacteria > Enterobacteria > Escherichia)
The steps and any description are KEGG's general ones. This genome's genes are matched to them by orthology.
Class: Metabolism > Metabolism of terpenoids and polyketides

C5 isoprenoid biosynthesis, non-mevalonate pathway (module M00096, complete in this genome)
(1) D-Glyceraldehyde 3-phosphate + Pyruvate <=> 1-Deoxy-D-xylulose 5-phosphate. Pyruvate + D-Glyceraldehyde 3-phosphate <=> 1-Deoxy-D-xylulose 5-phosphate + CO2 (R05636, EC 2.2.1.7). Catalysed by 1-deoxy-D-xylulose-5-phosphate synthase: EcDH1_3189.
(2) 1-Deoxy-D-xylulose 5-phosphate => 2-C-Methyl-D-erythritol 4-phosphate. 2-C-Methyl-D-erythritol 4-phosphate + NADP+ <=> 1-Deoxy-D-xylulose 5-phosphate + NADPH + H+ (R05688, EC 1.1.1.267). Catalysed by 1-deoxy-D-xylulose-5-phosphate reductoisomerase: EcDH1_3430.
(3) 2-C-Methyl-D-erythritol 4-phosphate => 4-(Cytidine 5'-diphospho)-2-C-methyl-D-erythritol. 2-C-Methyl-D-erythritol 4-phosphate + CTP <=> 4-(Cytidine 5'-diphospho)-2-C-methyl-D-erythritol + Diphosphate (R05633, EC 2.7.7.60). Catalysed by 2-C-methyl-D-erythritol 4-phosphate cytidylyltransferase: EcDH1_0941.
(4) 4-(Cytidine 5'-diphospho)-2-C-methyl-D-erythritol => 2-Phospho-4-(cytidine 5'-diphospho)-2-C-methyl-D-erythritol. 4-(Cytidine 5'-diphospho)-2-C-methyl-D-erythritol + ATP <=> 2-Phospho-4-(cytidine 5'-diphospho)-2-C-methyl-D-erythritol + ADP (R05634, EC 2.7.1.148). Catalysed by 4-diphosphocytidyl-2-C-methyl-D-erythritol kinase: EcDH1_2439.
(5) 2-Phospho-4-(cytidine 5'-diphospho)-2-C-methyl-D-erythritol => 2-C-Methyl-D-erythritol 2,4-cyclodiphosphate. 2-Phospho-4-(cytidine 5'-diphospho)-2-C-methyl-D-erythritol <=> 2-C-Methyl-D-erythritol 2,4-cyclodiphosphate + CMP (R05637, EC 4.6.1.12). Catalysed by 2-C-methyl-D-erythritol 2,4-cyclodiphosphate synthase: EcDH1_0942.
(6) 2-C-Methyl-D-erythritol 2,4-cyclodiphosphate => 1-Hydroxy-2-methyl-2-butenyl 4-diphosphate. 2-C-Methyl-D-erythritol 2,4-cyclodiphosphate + 2 Reduced ferredoxin <=> 1-Hydroxy-2-methyl-2-butenyl 4-diphosphate + H2O + 2 Oxidized ferredoxin (R08689, EC 1.17.7.1). Catalysed by (E)-4-hydroxy-3-methylbut-2-enyl-diphosphate synthase: EcDH1_1153. Alternatively: 1-Hydroxy-2-methyl-2-butenyl 4-diphosphate + H2O + Oxidized flavodoxin <=> 2-C-Methyl-D-erythritol 2,4-cyclodiphosphate + Reduced flavodoxin (R10859, EC 1.17.7.3). Catalysed by (E)-4-hydroxy-3-methylbut-2-enyl-diphosphate synthase: EcDH1_1153.
(7) 1-Hydroxy-2-methyl-2-butenyl 4-diphosphate => Isopentenyl diphosphate. 1-Hydroxy-2-methyl-2-butenyl 4-diphosphate + 2 Reduced ferredoxin + 2 H+ <=> Isopentenyl diphosphate + 2 Oxidized ferredoxin + H2O (R05884, EC 1.17.7.4). Catalysed by 4-hydroxy-3-methylbut-2-en-1-yl diphosphate reductase: EcDH1_3570.
(8) Isopentenyl diphosphate <=> Dimethylallyl diphosphate (R01123, EC 5.3.3.2). Catalysed by isopentenyl-diphosphate Delta-isomerase: EcDH1_0803.

C10-C20 isoprenoid biosynthesis, bacteria (module M00364, complete in this genome)
(1) Dimethylallyl diphosphate + Isopentenyl diphosphate => Geranyl diphosphate. Dimethylallyl diphosphate + Isopentenyl diphosphate <=> Diphosphate + Geranyl diphosphate (R01658, EC 2.5.1.1). Catalysed by farnesyl diphosphate synthase: EcDH1_3188.
(2) Geranyl diphosphate + Isopentenyl diphosphate => trans,trans-Farnesyl diphosphate. Geranyl diphosphate + Isopentenyl diphosphate <=> Diphosphate + trans,trans-Farnesyl diphosphate (R02003, EC 2.5.1.10). Catalysed by farnesyl diphosphate synthase: EcDH1_3188.
(3) trans,trans-Farnesyl diphosphate + Isopentenyl diphosphate => Geranylgeranyl diphosphate. Reaction R02061. No gene is listed for this step.

Further reactions
- Acetyl-CoA <=> Acetoacetyl-CoA. 2 Acetyl-CoA <=> CoA + Acetoacetyl-CoA (R00238, EC 2.3.1.9). Catalysed by acetyl-CoA C-acetyltransferase: EcDH1_0846, EcDH1_1434.
- trans-Anhydromevalonate 5-phosphate => Isopentenyl phosphate. trans-Anhydromevalonate 5-phosphate <=> Isopentenyl phosphate + CO2 (R12895, EC 4.1.1.126). Catalysed by flavin prenyltransferase: EcDH1_1345.
- 1-Hydroxy-2-methyl-2-butenyl 4-diphosphate => Dimethylallyl diphosphate. Dimethylallyl diphosphate + 2 Oxidized ferredoxin + H2O <=> 1-Hydroxy-2-methyl-2-butenyl 4-diphosphate + 2 Reduced ferredoxin + 2 H+ (R08210, EC 1.17.7.4). Catalysed by 4-hydroxy-3-methylbut-2-en-1-yl diphosphate reductase: EcDH1_3570.
- trans,trans-Farnesyl diphosphate => di-trans,poly-cis-Undecaprenyl diphosphate. trans,trans-Farnesyl diphosphate + 8 Isopentenyl diphosphate <=> di-trans,poly-cis-Undecaprenyl diphosphate + 8 Diphosphate (R06447, EC 2.5.1.31). Catalysed by undecaprenyl diphosphate synthase: EcDH1_3429.
- trans,trans-Farnesyl diphosphate => all-trans-Octaprenyl diphosphate. trans,trans-Farnesyl diphosphate + 5 Isopentenyl diphosphate <=> all-trans-Octaprenyl diphosphate + 5 Diphosphate (R09248, EC 2.5.1.90). Catalysed by octaprenyl-diphosphate synthase: EcDH1_0520.

Modules complete in this genome
- C10-C20 isoprenoid biosynthesis, bacteria (M00364)
- C5 isoprenoid biosynthesis, non-mevalonate pathway (M00096)
